AGORA2 Helicobacter pylori XZ274: Xenobiotics metabolism
Organism: Helicobacter pylori XZ274
12 reactions and 8 genes.
Reactions are grouped by the subsystem they have in other AGORA2 strains.

1. 2-carboxybenzaldehyde dehydrogenase
   H2O + NAD+ + o-Formylbenzoic acid <=> 2 H+ + NADH + Phthalate  (cytoplasm)
   Genes: MWE_RS06060 or WP_000860872.1

2. 5-deoxy-5-fluorocytidine aminohydrolase
   5-Deoxy-5-fluorocytidine + H2O + H+ <=> 5-Deoxy-5-fluorouridine + Ammonium  (cytoplasm)
   Genes: MWE_RS04110

3. formaldehyde:NAD+ oxidoreductase (mycothiol-formylating)
   formaldehyde + Mycothiol + NAD+ <=> H+ + NADH + S-Formylmycothiol  (cytoplasm)
   Genes: WP_000860872.1 or MWE_RS06060

4. ATP:guanidinoethyyl-methyl-phosphate phosphotransferase
   ATP + Guanidinoethyl methyl phosphate <=> ADP + H+ + N-Phosphoguanidinoethyl methyl phosphate  (cytoplasm)
   Genes: MWE_RS02300

5. 4-Hydroxymethylsalicylaldehyde: NAD+ Oxidoreductase
   2-Hydroxy-4-hydroxymethyl-benzaldehyde + H2O + NAD+ <=> 4-Hydroxymethylsalicylate + 2 H+ + NADH  (cytoplasm)
   Genes: MWE_RS06060 or WP_000860872.1

6. 1-Hydroxy-2-naphthaldehyde: NAD+ Oxidoreductase
   1-Hydroxy-2-naphthaldehyde + H2O + NAD+ <=> 1-Hydroxy-2-naphthoate + 2 H+ + NADH  (cytoplasm)
   Genes: MWE_RS06060 or WP_000860872.1

7. ATP:5-methyldeoxycytidine-5-phosphate phosphotransferase
   ATP + Deoxy-5-methylcytidylate <=> 5-Methyldeoxycytidine diphosphate + ADP  (cytoplasm)
   Genes: WP_001148072.1

8. 3-Methylsalicylaldehyde: NAD+ Oxidoreductase
   H2O + 2-Hydroxy-3-methylbenzaldehyde + NAD+ <=> 3-Methylsalicylate + 2 H+ + NADH  (cytoplasm)
   Genes: WP_000860872.1 or MWE_RS06060

9. 1-Naphthaldehyde: NAD+ Oxidoreductase
   1-Naphthaldehyde + H2O + NAD+ <=> alpha-Naphthoic acid + 2 H+ + NADH  (cytoplasm)
   Genes: MWE_RS06060 or WP_000860872.1

10. 2-Naphthaldehyde: NAD+ Oxidoreductase
   2-Naphthaldehyde + H2O + NAD+ <=> beta-Naphthoic acid + 2 H+ + NADH  (cytoplasm)
   Genes: MWE_RS06060 or WP_000860872.1

11. 6-thioinosine 5-monophosphate:NAD+ oxidoreductase
   6-Thioinosine 5-monophosphate + H2O + NAD+ <=> 6-Thioxanthine 5-monophosphate + H+ + NADH  (cytoplasm)
   Genes: WP_001221753.1

12. ATP:viomycin O-phosphotransferase
   ATP + Viomycin <=> ADP + H+ + O-Phosphoviomycin  (cytoplasm)
   Genes: MWE_RS03495 or OW489_RS03800 [WP_001279248.1]